A KEGG organism pathway
Organism: Listeria monocytogenes R479a (serotype 1/2a) (Prokaryotes > Bacteria > Bacilli > Listeria)
Derived from the reference map by orthology, which does not show that the pathway is active here.

[Reaction sequence 1]
Step 1: D-Glyceraldehyde 3-phosphate + Pyruvate <=> 1-Deoxy-D-xylulose 5-phosphate. Pyruvate + D-Glyceraldehyde 3-phosphate <=> 1-Deoxy-D-xylulose 5-phosphate + CO2 (R05636, EC 2.2.1.7). Catalysed by 1-deoxy-D-xylulose-5-phosphate synthase: dxs (LMR479A_1452).
Step 2: 1-Deoxy-D-xylulose 5-phosphate => 2-C-Methyl-D-erythritol 4-phosphate. 2-C-Methyl-D-erythritol 4-phosphate + NADP+ <=> 1-Deoxy-D-xylulose 5-phosphate + NADPH + H+ (R05688, EC 1.1.1.267). Catalysed by 1-deoxy-D-xylulose-5-phosphate reductoisomerase: dxr (LMR479A_1402).
Step 3: 2-C-Methyl-D-erythritol 4-phosphate => 4-(Cytidine 5'-diphospho)-2-C-methyl-D-erythritol. 2-C-Methyl-D-erythritol 4-phosphate + CTP <=> 4-(Cytidine 5'-diphospho)-2-C-methyl-D-erythritol + Diphosphate (R05633, EC 2.7.7.60). Catalysed by 2-C-methyl-D-erythritol 4-phosphate cytidylyltransferase: ispD (LMR479A_0248).
Step 4: 4-(Cytidine 5'-diphospho)-2-C-methyl-D-erythritol => 2-Phospho-4-(cytidine 5'-diphospho)-2-C-methyl-D-erythritol. 4-(Cytidine 5'-diphospho)-2-C-methyl-D-erythritol + ATP <=> 2-Phospho-4-(cytidine 5'-diphospho)-2-C-methyl-D-erythritol + ADP (R05634, EC 2.7.1.148). Catalysed by 4-diphosphocytidyl-2-C-methyl-D-erythritol kinase: ispE (LMR479A_0199).
Step 5: 2-Phospho-4-(cytidine 5'-diphospho)-2-C-methyl-D-erythritol => 2-C-Methyl-D-erythritol 2,4-cyclodiphosphate. 2-Phospho-4-(cytidine 5'-diphospho)-2-C-methyl-D-erythritol <=> 2-C-Methyl-D-erythritol 2,4-cyclodiphosphate + CMP (R05637, EC 4.6.1.12). Catalysed by 2-C-methyl-D-erythritol 2,4-cyclodiphosphate synthase: ispF (LMR479A_0249).
Step 6: 2-C-Methyl-D-erythritol 2,4-cyclodiphosphate => 1-Hydroxy-2-methyl-2-butenyl 4-diphosphate. 2-C-Methyl-D-erythritol 2,4-cyclodiphosphate + 2 Reduced ferredoxin <=> 1-Hydroxy-2-methyl-2-butenyl 4-diphosphate + H2O + 2 Oxidized ferredoxin (R08689, EC 1.17.7.1). Catalysed by (E)-4-hydroxy-3-methylbut-2-enyl-diphosphate synthase: ispG (LMR479A_1530). Alternatively: 1-Hydroxy-2-methyl-2-butenyl 4-diphosphate + H2O + Oxidized flavodoxin <=> 2-C-Methyl-D-erythritol 2,4-cyclodiphosphate + Reduced flavodoxin (R10859, EC 1.17.7.3). Catalysed by (E)-4-hydroxy-3-methylbut-2-enyl-diphosphate synthase: ispG.
Step 7: 1-Hydroxy-2-methyl-2-butenyl 4-diphosphate => Isopentenyl diphosphate. 1-Hydroxy-2-methyl-2-butenyl 4-diphosphate + 2 Reduced ferredoxin + 2 H+ <=> Isopentenyl diphosphate + 2 Oxidized ferredoxin + H2O (R05884, EC 1.17.7.4). Catalysed by 4-hydroxy-3-methylbut-2-en-1-yl diphosphate reductase: ispH (LMR479A_1540).
Step 8: Isopentenyl diphosphate <=> Dimethylallyl diphosphate (R01123, EC 5.3.3.2). Catalysed by isopentenyl-diphosphate Delta-isomerase: fni (LMR479A_1471).

[Reaction sequence 2]
Step 1: Dimethylallyl diphosphate + Isopentenyl diphosphate => Geranyl diphosphate. Dimethylallyl diphosphate + Isopentenyl diphosphate <=> Diphosphate + Geranyl diphosphate (R01658, EC 2.5.1.1). Catalysed by geranylgeranyl diphosphate synthase, type II: ispA (LMR479A_1450).
Step 2: Geranyl diphosphate + Isopentenyl diphosphate => trans,trans-Farnesyl diphosphate. Geranyl diphosphate + Isopentenyl diphosphate <=> Diphosphate + trans,trans-Farnesyl diphosphate (R02003, EC 2.5.1.10). Catalysed by geranylgeranyl diphosphate synthase, type II: ispA.
Step 3: trans,trans-Farnesyl diphosphate + Isopentenyl diphosphate => Geranylgeranyl diphosphate. trans,trans-Farnesyl diphosphate + Isopentenyl diphosphate <=> Diphosphate + Geranylgeranyl diphosphate (R02061, EC 2.5.1.29). Catalysed by geranylgeranyl diphosphate synthase, type II: ispA.

[Reaction sequence 3 (genes listed for only part of it)]
Step 1: Acetyl-CoA <=> Acetoacetyl-CoA. 2 Acetyl-CoA <=> CoA + Acetoacetyl-CoA (R00238, EC 2.3.1.9). Catalysed by acetyl-CoA C-acetyltransferase: thlA (LMR479A_1503).
Step 2: Acetoacetyl-CoA + Acetyl-CoA => (S)-3-Hydroxy-3-methylglutaryl-CoA. (S)-3-Hydroxy-3-methylglutaryl-CoA + CoA <=> Acetyl-CoA + H2O + Acetoacetyl-CoA (R01978, EC 2.3.3.10). Catalysed by hydroxymethylglutaryl-CoA synthase: LMR479A_1504.
Step 3: (S)-3-Hydroxy-3-methylglutaryl-CoA => (R)-Mevalonate. Reaction R02082. No gene is listed for this step.
Step 4: (R)-Mevalonate => (R)-5-Phosphomevalonate. ATP + (R)-Mevalonate <=> ADP + (R)-5-Phosphomevalonate (R02245, EC 2.7.1.36). Catalysed by mevalonate kinase: LMR479A_0010.
Step 5: (R)-5-Phosphomevalonate => (R)-5-Diphosphomevalonate. ATP + (R)-5-Phosphomevalonate <=> ADP + (R)-5-Diphosphomevalonate (R03245, EC 2.7.4.2). Catalysed by phosphomevalonate kinase: LMR479A_0012.
Step 6: (R)-5-Diphosphomevalonate => Isopentenyl diphosphate. ATP + (R)-5-Diphosphomevalonate <=> ADP + Orthophosphate + Isopentenyl diphosphate + CO2 (R01121, EC 4.1.1.33). Catalysed by diphosphomevalonate decarboxylase: LMR479A_0011.
Step 7: Isopentenyl diphosphate <=> Dimethylallyl diphosphate. Reaction R01123 (fni), as in step 8 of reaction sequence 1.

[Further reactions]
(S)-3-Hydroxy-3-methylglutaryl-CoA <=> (R)-Mevalonate. (R)-Mevalonate + CoA + 2 NAD+ <=> (S)-3-Hydroxy-3-methylglutaryl-CoA + 2 NADH + 2 H+ (R02081, EC 1.1.1.88). Catalysed by hydroxymethylglutaryl-CoA reductase: mvaA (LMR479A_0843).
1-Hydroxy-2-methyl-2-butenyl 4-diphosphate => Dimethylallyl diphosphate. Dimethylallyl diphosphate + 2 Oxidized ferredoxin + H2O <=> 1-Hydroxy-2-methyl-2-butenyl 4-diphosphate + 2 Reduced ferredoxin + 2 H+ (R08210, EC 1.17.7.4). Catalysed by 4-hydroxy-3-methylbut-2-en-1-yl diphosphate reductase: ispH.
trans,trans-Farnesyl diphosphate => di-trans,poly-cis-Undecaprenyl diphosphate. trans,trans-Farnesyl diphosphate + 8 Isopentenyl diphosphate <=> di-trans,poly-cis-Undecaprenyl diphosphate + 8 Diphosphate (R06447, EC 2.5.1.31). Catalysed by undecaprenyl diphosphate synthase: uppS (LMR479A_1400).
trans,trans-Farnesyl diphosphate => all-trans-Heptaprenyl diphosphate. trans,trans-Farnesyl diphosphate + 4 Isopentenyl diphosphate <=> all-trans-Heptaprenyl diphosphate + 4 Diphosphate (R09247, EC 2.5.1.30). Catalysed by heptaprenyl diphosphate synthase component 1: LMR479A_2041; heptaprenyl diphosphate synthase component 2: hepT (LMR479A_2039).

The pathway described above: Terpenoid backbone biosynthesis - Listeria monocytogenes R479a (serotype 1/2a)
KEGG pathway lmr00900
Class: Metabolism > Metabolism of terpenoids and polyketides

[Modules complete in this genome]
C10-C20 isoprenoid biosynthesis, bacteria (M00364)
C5 isoprenoid biosynthesis, non-mevalonate pathway (M00096)
